# Metabolic pathways - Cylindrospermopsis raciborskii (part 1 of 6)
KEGG pathway crk01100
Organism: Cylindrospermopsis raciborskii (Prokaryotes > Bacteria > Cyanobacteriota > Cylindrospermopsis)
The steps and any description are KEGG's general ones. This genome's genes are matched to them by orthology.
Class: Pathway map

## Fatty acid biosynthesis, elongation (module M00083, complete in this genome)
Step 1: Acetyl-[acyl-carrier protein] + Malonyl-[acyl-carrier protein] <=> Acetoacetyl-[acp]. Acetyl-[acyl-carrier protein] + Malonyl-[acyl-carrier protein] <=> Acetoacetyl-[acp] + CO2 + Acyl-carrier protein (R04355, EC 2.3.1.179). Catalysed by 3-oxoacyl-[acyl-carrier-protein] synthase II: fabF (L3I90_09415), L3I90_13615.
Step 2: Acetoacetyl-[acp] <=> (3R)-3-Hydroxybutanoyl-[acyl-carrier protein]. (3R)-3-Hydroxybutanoyl-[acyl-carrier protein] + NADP+ <=> Acetoacetyl-[acp] + NADPH + H+ (R04533, EC 1.1.1.100). Catalysed by 3-oxoacyl-[acyl-carrier protein] reductase: fabG (L3I90_06775), L3I90_08795.
Step 3: (3R)-3-Hydroxybutanoyl-[acyl-carrier protein] <=> But-2-enoyl-[acyl-carrier protein]. (3R)-3-Hydroxybutanoyl-[acyl-carrier protein] <=> But-2-enoyl-[acyl-carrier protein] + H2O (R04428, EC 4.2.1.59). Catalysed by 3-hydroxyacyl-[acyl-carrier-protein] dehydratase: fabZ (L3I90_02500).
Step 4: But-2-enoyl-[acyl-carrier protein] <=> Butyryl-[acp]. Butyryl-[acp] + NAD+ <=> But-2-enoyl-[acyl-carrier protein] + NADH + H+ (R04429, EC 1.3.1.9). Catalysed by enoyl-[acyl-carrier protein] reductase I: fabI (L3I90_07280). Alternatively: Butyryl-[acp] + NADP+ <=> But-2-enoyl-[acyl-carrier protein] + NADPH + H+ (R04430, EC 1.3.1.10). Catalysed by enoyl-[acyl-carrier protein] reductase I: fabI.
Step 5: Butyryl-[acp] + Malonyl-[acyl-carrier protein] <=> 3-Oxohexanoyl-[acp]. Butyryl-[acp] + Malonyl-[acyl-carrier protein] <=> 3-Oxohexanoyl-[acp] + CO2 + Acyl-carrier protein (R04952, EC 2.3.1.179). Catalysed by 3-oxoacyl-[acyl-carrier-protein] synthase II: fabF, L3I90_13615.
Step 6: 3-Oxohexanoyl-[acp] <=> (3R)-3-Hydroxyhexanoyl-[acyl-carrier protein]. (3R)-3-Hydroxyhexanoyl-[acyl-carrier protein] + NADP+ <=> 3-Oxohexanoyl-[acp] + NADPH + H+ (R04953, EC 1.1.1.100). Catalysed by 3-oxoacyl-[acyl-carrier protein] reductase: fabG, L3I90_08795.
Step 7: (3R)-3-Hydroxyhexanoyl-[acyl-carrier protein] <=> trans-Hex-2-enoyl-[acp]. (3R)-3-Hydroxyhexanoyl-[acyl-carrier protein] <=> trans-Hex-2-enoyl-[acp] + H2O (R04954, EC 4.2.1.59). Catalysed by 3-hydroxyacyl-[acyl-carrier-protein] dehydratase: fabZ.
Step 8: trans-Hex-2-enoyl-[acp] <=> Hexanoyl-[acp]. Hexanoyl-[acp] + NAD+ <=> trans-Hex-2-enoyl-[acp] + NADH + H+ (R04955, EC 1.3.1.9). Catalysed by enoyl-[acyl-carrier protein] reductase I: fabI. Alternatively: Hexanoyl-[acp] + NADP+ <=> trans-Hex-2-enoyl-[acp] + NADPH + H+ (R04956, EC 1.3.1.10). Catalysed by enoyl-[acyl-carrier protein] reductase I: fabI.
Step 9: Hexanoyl-[acp] + Malonyl-[acyl-carrier protein] <=> 3-Oxooctanoyl-[acp]. Hexanoyl-[acp] + Malonyl-[acyl-carrier protein] <=> 3-Oxooctanoyl-[acp] + CO2 + Acyl-carrier protein (R04957, EC 2.3.1.179). Catalysed by 3-oxoacyl-[acyl-carrier-protein] synthase II: fabF, L3I90_13615.
Step 10: 3-Oxooctanoyl-[acp] <=> (3R)-3-Hydroxyoctanoyl-[acyl-carrier protein]. (3R)-3-Hydroxyoctanoyl-[acyl-carrier protein] + NADP+ <=> 3-Oxooctanoyl-[acp] + NADPH + H+ (R04536, EC 1.1.1.100). Catalysed by 3-oxoacyl-[acyl-carrier protein] reductase: fabG, L3I90_08795.
Step 11: (3R)-3-Hydroxyoctanoyl-[acyl-carrier protein] <=> trans-Oct-2-enoyl-[acp]. (3R)-3-Hydroxyoctanoyl-[acyl-carrier protein] <=> trans-Oct-2-enoyl-[acp] + H2O (R04537, EC 4.2.1.59). Catalysed by 3-hydroxyacyl-[acyl-carrier-protein] dehydratase: fabZ.
Step 12: trans-Oct-2-enoyl-[acp] <=> Octanoyl-[acp]. Octanoyl-[acp] + NAD+ <=> trans-Oct-2-enoyl-[acp] + NADH + H+ (R04958, EC 1.3.1.9). Catalysed by enoyl-[acyl-carrier protein] reductase I: fabI. Alternatively: Octanoyl-[acp] + NADP+ <=> trans-Oct-2-enoyl-[acp] + NADPH + H+ (R04959, EC 1.3.1.10). Catalysed by enoyl-[acyl-carrier protein] reductase I: fabI.
Step 13: Octanoyl-[acp] + Malonyl-[acyl-carrier protein] <=> 3-Oxodecanoyl-[acp]. Octanoyl-[acp] + Malonyl-[acyl-carrier protein] <=> 3-Oxodecanoyl-[acp] + CO2 + Acyl-carrier protein (R04960, EC 2.3.1.179). Catalysed by 3-oxoacyl-[acyl-carrier-protein] synthase II: fabF, L3I90_13615.
Step 14: 3-Oxodecanoyl-[acp] <=> (3R)-3-Hydroxydecanoyl-[acyl-carrier protein]. (3R)-3-Hydroxydecanoyl-[acyl-carrier protein] + NADP+ <=> 3-Oxodecanoyl-[acp] + NADPH (R04534, EC 1.1.1.100). Catalysed by 3-oxoacyl-[acyl-carrier protein] reductase: fabG, L3I90_08795.
Step 15: (3R)-3-Hydroxydecanoyl-[acyl-carrier protein] <=> trans-Dec-2-enoyl-[acp]. (3R)-3-Hydroxydecanoyl-[acyl-carrier protein] <=> trans-Dec-2-enoyl-[acp] + H2O (R04535, EC 4.2.1.59). Catalysed by 3-hydroxyacyl-[acyl-carrier-protein] dehydratase: fabZ.
Step 16: trans-Dec-2-enoyl-[acp] <=> Decanoyl-[acp]. Decanoyl-[acp] + NAD+ <=> trans-Dec-2-enoyl-[acp] + NADH + H+ (R04961, EC 1.3.1.9). Catalysed by enoyl-[acyl-carrier protein] reductase I: fabI. Alternatively: Decanoyl-[acp] + NADP+ <=> trans-Dec-2-enoyl-[acp] + NADPH + H+ (R04962, EC 1.3.1.10). Catalysed by enoyl-[acyl-carrier protein] reductase I: fabI.
Step 17: Decanoyl-[acp] + Malonyl-[acyl-carrier protein] <=> 3-Oxododecanoyl-[acp]. Decanoyl-[acp] + Malonyl-[acyl-carrier protein] <=> 3-Oxododecanoyl-[acp] + CO2 + Acyl-carrier protein (R04963, EC 2.3.1.179). Catalysed by 3-oxoacyl-[acyl-carrier-protein] synthase II: fabF, L3I90_13615.
Step 18: 3-Oxododecanoyl-[acp] <=> (3R)-3-Hydroxydodecanoyl-[acyl-carrier protein]. (3R)-3-Hydroxydodecanoyl-[acyl-carrier protein] + NADP+ <=> 3-Oxododecanoyl-[acp] + NADPH + H+ (R04964, EC 1.1.1.100). Catalysed by 3-oxoacyl-[acyl-carrier protein] reductase: fabG, L3I90_08795.
Step 19: (3R)-3-Hydroxydodecanoyl-[acyl-carrier protein] <=> trans-Dodec-2-enoyl-[acp]. (3R)-3-Hydroxydodecanoyl-[acyl-carrier protein] <=> trans-Dodec-2-enoyl-[acp] + H2O (R04965, EC 4.2.1.59). Catalysed by 3-hydroxyacyl-[acyl-carrier-protein] dehydratase: fabZ.
Step 20: trans-Dodec-2-enoyl-[acp] <=> Dodecanoyl-[acyl-carrier protein]. Dodecanoyl-[acyl-carrier protein] + NAD+ <=> trans-Dodec-2-enoyl-[acp] + NADH + H+ (R04724, EC 1.3.1.9). Catalysed by enoyl-[acyl-carrier protein] reductase I: fabI. Alternatively: Dodecanoyl-[acyl-carrier protein] + NADP+ <=> trans-Dodec-2-enoyl-[acp] + NADPH + H+ (R04725, EC 1.3.1.10). Catalysed by enoyl-[acyl-carrier protein] reductase I: fabI.
Step 21: Dodecanoyl-[acyl-carrier protein] + Malonyl-[acyl-carrier protein] <=> 3-Oxotetradecanoyl-[acp]. Dodecanoyl-[acyl-carrier protein] + Malonyl-[acyl-carrier protein] <=> 3-Oxotetradecanoyl-[acp] + CO2 + Acyl-carrier protein (R04726, EC 2.3.1.179). Catalysed by 3-oxoacyl-[acyl-carrier-protein] synthase II: fabF, L3I90_13615.
Step 22: 3-Oxotetradecanoyl-[acp] <=> (3R)-3-Hydroxytetradecanoyl-[acyl-carrier protein]. (3R)-3-Hydroxytetradecanoyl-[acyl-carrier protein] + NADP+ <=> 3-Oxotetradecanoyl-[acp] + NADPH + H+ (R04566, EC 1.1.1.100). Catalysed by 3-oxoacyl-[acyl-carrier protein] reductase: fabG, L3I90_08795.
Step 23: (3R)-3-Hydroxytetradecanoyl-[acyl-carrier protein] <=> trans-Tetradec-2-enoyl-[acp]. (3R)-3-Hydroxytetradecanoyl-[acyl-carrier protein] <=> trans-Tetradec-2-enoyl-[acp] + H2O (R04568, EC 4.2.1.59). Catalysed by 3-hydroxyacyl-[acyl-carrier-protein] dehydratase: fabZ.
Step 24: trans-Tetradec-2-enoyl-[acp] <=> Tetradecanoyl-[acp]. Tetradecanoyl-[acp] + NAD+ <=> trans-Tetradec-2-enoyl-[acp] + NADH + H+ (R04966, EC 1.3.1.9). Catalysed by enoyl-[acyl-carrier protein] reductase I: fabI. Alternatively: Tetradecanoyl-[acp] + NADP+ <=> trans-Tetradec-2-enoyl-[acp] + NADPH + H+ (R04967, EC 1.3.1.10). Catalysed by enoyl-[acyl-carrier protein] reductase I: fabI.
Step 25: Tetradecanoyl-[acp] + Malonyl-[acyl-carrier protein] <=> 3-Oxohexadecanoyl-[acp]. Tetradecanoyl-[acp] + Malonyl-[acyl-carrier protein] <=> 3-Oxohexadecanoyl-[acp] + CO2 + Acyl-carrier protein (R04968, EC 2.3.1.179). Catalysed by 3-oxoacyl-[acyl-carrier-protein] synthase II: fabF, L3I90_13615.
Step 26: 3-Oxohexadecanoyl-[acp] <=> (3R)-3-Hydroxypalmitoyl-[acyl-carrier protein]. (3R)-3-Hydroxypalmitoyl-[acyl-carrier protein] + NADP+ <=> 3-Oxohexadecanoyl-[acp] + NADPH + H+ (R04543, EC 1.1.1.100). Catalysed by 3-oxoacyl-[acyl-carrier protein] reductase: fabG, L3I90_08795.
Step 27: (3R)-3-Hydroxypalmitoyl-[acyl-carrier protein] <=> trans-Hexadec-2-enoyl-[acp]. (3R)-3-Hydroxypalmitoyl-[acyl-carrier protein] <=> trans-Hexadec-2-enoyl-[acp] + H2O (R04544, EC 4.2.1.59). Catalysed by 3-hydroxyacyl-[acyl-carrier-protein] dehydratase: fabZ.
Step 28: trans-Hexadec-2-enoyl-[acp] <=> Hexadecanoyl-[acp]. Hexadecanoyl-[acp] + NAD+ <=> trans-Hexadec-2-enoyl-[acp] + NADH + H+ (R04969, EC 1.3.1.9). Catalysed by enoyl-[acyl-carrier protein] reductase I: fabI. Alternatively: Hexadecanoyl-[acp] + NADP+ <=> trans-Hexadec-2-enoyl-[acp] + NADPH + H+ (R04970, EC 1.3.1.10). Catalysed by enoyl-[acyl-carrier protein] reductase I: fabI.

## Reductive pentose phosphate cycle (Calvin cycle) (module M00165, complete in this genome)
Step 1: CO2 + D-Ribulose 1,5-bisphosphate <=> 3-Phospho-D-glycerate. D-Ribulose 1,5-bisphosphate + CO2 + H2O <=> 2 3-Phospho-D-glycerate (R00024, EC 4.1.1.39). Catalysed by ribulose-bisphosphate carboxylase large chain: L3I90_07745; ribulose-bisphosphate carboxylase small chain: L3I90_07735.
Step 2: 3-Phospho-D-glycerate <=> 3-Phospho-D-glyceroyl phosphate. ATP + 3-Phospho-D-glycerate <=> ADP + 3-Phospho-D-glyceroyl phosphate (R01512, EC 2.7.2.3). Catalysed by phosphoglycerate kinase: L3I90_06805.
Step 3: 3-Phospho-D-glyceroyl phosphate <=> D-Glyceraldehyde 3-phosphate. D-Glyceraldehyde 3-phosphate + Orthophosphate + NAD+ <=> 3-Phospho-D-glyceroyl phosphate + NADH + H+ (R01061, EC 1.2.1.12, 1.2.1.59). Catalysed by glyceraldehyde 3-phosphate dehydrogenase (phosphorylating): gap (L3I90_07255); glyceraldehyde-3-phosphate dehydrogenase (NAD(P)+) (phosphorylating): L3I90_07905. Alternatively: D-Glyceraldehyde 3-phosphate + Orthophosphate + NADP+ <=> 3-Phospho-D-glyceroyl phosphate + NADPH + H+ (R01063, EC 1.2.1.59). Catalysed by glyceraldehyde-3-phosphate dehydrogenase (NAD(P)+) (phosphorylating): L3I90_07905.
Step 4: D-Glyceraldehyde 3-phosphate <=> Glycerone phosphate (R01015, EC 5.3.1.1). Catalysed by triosephosphate isomerase (TIM): tpiA (L3I90_07330).
Step 5: D-Glyceraldehyde 3-phosphate + Glycerone phosphate <=> D-Fructose 1,6-bisphosphate. D-Fructose 1,6-bisphosphate <=> Glycerone phosphate + D-Glyceraldehyde 3-phosphate (R01068, EC 4.1.2.13). Catalysed by fructose-bisphosphate aldolase, class II: fba (L3I90_11745).
Step 6: D-Fructose 1,6-bisphosphate <=> D-Fructose 6-phosphate. D-Fructose 1,6-bisphosphate + H2O <=> D-Fructose 6-phosphate + Orthophosphate (R00762, EC 3.1.3.11). Catalysed by fructose-1,6-bisphosphatase I: fbp (L3I90_15360); fructose-1,6-bisphosphatase II / sedoheptulose-1,7-bisphosphatase: glpX (L3I90_16590).
Step 7: D-Fructose 6-phosphate + D-Glyceraldehyde 3-phosphate <=> D-Erythrose 4-phosphate + D-Xylulose 5-phosphate (R01067, EC 2.2.1.1). Catalysed by transketolase: tkt (L3I90_09420).
Step 8: D-Erythrose 4-phosphate + Glycerone phosphate <=> Sedoheptulose 1,7-bisphosphate. Sedoheptulose 1,7-bisphosphate <=> Glycerone phosphate + D-Erythrose 4-phosphate (R01829, EC 4.1.2.13). Catalysed by fructose-bisphosphate aldolase, class II: fba.
Step 9: From the product of step 7: D-Erythrose 4-phosphate + D-Fructose 6-phosphate <=> Sedoheptulose 7-phosphate + D-Glyceraldehyde 3-phosphate. Sedoheptulose 7-phosphate + D-Glyceraldehyde 3-phosphate <=> D-Erythrose 4-phosphate + D-Fructose 6-phosphate (R08575, EC 2.2.1.2). Catalysed by transaldolase: L3I90_05420, L3I90_07245.
Step 10: From the product of step 8: Sedoheptulose 1,7-bisphosphate <=> Sedoheptulose 7-phosphate. Sedoheptulose 1,7-bisphosphate + H2O <=> Sedoheptulose 7-phosphate + Orthophosphate (R01845, EC 3.1.3.11, 3.1.3.37). Catalysed by fructose-1,6-bisphosphatase II / sedoheptulose-1,7-bisphosphatase: glpX.
Step 11: Sedoheptulose 7-phosphate + D-Glyceraldehyde 3-phosphate <=> D-Ribose 5-phosphate + D-Xylulose 5-phosphate (R01641, EC 2.2.1.1). Catalysed by transketolase: tkt.
Step 12: D-Ribose 5-phosphate <=> D-Ribulose 5-phosphate (R01056, EC 5.3.1.6). Catalysed by ribose 5-phosphate isomerase A: rpiA (L3I90_09195).
Step 13: From the product of step 11: D-Xylulose 5-phosphate <=> D-Ribulose 5-phosphate. D-Ribulose 5-phosphate <=> D-Xylulose 5-phosphate (R01529, EC 5.1.3.1). Catalysed by ribulose-phosphate 3-epimerase: rpe (L3I90_09035).
Step 14: D-Ribulose 5-phosphate <=> D-Ribulose 1,5-bisphosphate. ATP + D-Ribulose 5-phosphate <=> ADP + D-Ribulose 1,5-bisphosphate (R01523, EC 2.7.1.19). Catalysed by phosphoribulokinase: L3I90_06335, L3I90_15445.

## Pentose phosphate pathway (Pentose phosphate cycle) (module M00004, complete in this genome)
Step 1: beta-D-Glucose 6-phosphate <=> D-Glucono-1,5-lactone 6-phosphate. beta-D-Glucose 6-phosphate + NADP+ <=> D-Glucono-1,5-lactone 6-phosphate + NADPH + H+ (R02736, EC 1.1.1.363, 1.1.1.49). Catalysed by glucose-6-phosphate 1-dehydrogenase: zwf (L3I90_15355). Alternatively: beta-D-Glucose 6-phosphate + NAD+ <=> D-Glucono-1,5-lactone 6-phosphate + NADH + H+ (R10907, EC 1.1.1.363). Catalysed by glucose-6-phosphate 1-dehydrogenase: zwf.
Step 2: D-Glucono-1,5-lactone 6-phosphate <=> 6-Phospho-D-gluconate. D-Glucono-1,5-lactone 6-phosphate + H2O <=> 6-Phospho-D-gluconate (R02035, EC 3.1.1.31). Catalysed by 6-phosphogluconolactonase: pgl (L3I90_13975).
Step 3: 6-Phospho-D-gluconate <=> D-Ribulose 5-phosphate. 6-Phospho-D-gluconate + NADP+ <=> D-Ribulose 5-phosphate + CO2 + NADPH + H+ (R01528, EC 1.1.1.44). Catalysed by 6-phosphogluconate dehydrogenase: gndA (L3I90_13520). Alternatively: 6-Phospho-D-gluconate + NAD+ <=> D-Ribulose 5-phosphate + CO2 + NADH + H+ (R10221, EC 1.1.1.343). Catalysed by 6-phosphogluconate dehydrogenase: gndA.
Step 4: D-Ribulose 5-phosphate <=> D-Xylulose 5-phosphate. Reaction R01529 (rpe), as in step 13 of module M00165.
Step 5: From the product of step 3: D-Ribulose 5-phosphate <=> D-Ribose 5-phosphate. Reaction R01056 (rpiA), as in step 12 of module M00165.
Step 6: D-Ribose 5-phosphate + D-Xylulose 5-phosphate <=> Sedoheptulose 7-phosphate + D-Glyceraldehyde 3-phosphate. Reaction R01641 (tkt), as in step 11 of module M00165.
Step 7: Sedoheptulose 7-phosphate + D-Glyceraldehyde 3-phosphate <=> D-Erythrose 4-phosphate + D-Fructose 6-phosphate. Reaction R08575 (L3I90_05420, L3I90_07245), as in step 9 of module M00165.
Step 8: D-Erythrose 4-phosphate + D-Xylulose 5-phosphate <=> D-Fructose 6-phosphate + D-Glyceraldehyde 3-phosphate. Reaction R01067 (tkt), as in step 7 of module M00165.
Step 9: D-Fructose 6-phosphate <=> alpha-D-Glucose 6-phosphate. alpha-D-Glucose 6-phosphate <=> D-Fructose 6-phosphate (R13199, EC 5.3.1.9). Catalysed by glucose-6-phosphate isomerase: L3I90_04030.
Step 10: alpha-D-Glucose 6-phosphate <=> beta-D-Glucose 6-phosphate (R02739, EC 5.3.1.9). Catalysed by glucose-6-phosphate isomerase: L3I90_04030.

## De novo purine biosynthesis, PRPP + glutamine => IMP (module M00048, complete in this genome)
Step 1: 5-Phospho-alpha-D-ribose 1-diphosphate + L-Glutamine <=> 5-Phosphoribosylamine. 5-Phosphoribosylamine + Diphosphate + L-Glutamate <=> L-Glutamine + 5-Phospho-alpha-D-ribose 1-diphosphate + H2O (R01072, EC 2.4.2.14). Catalysed by amidophosphoribosyltransferase: purF (L3I90_02480).
Step 2: 5-Phosphoribosylamine <=> 5'-Phosphoribosylglycinamide. ATP + 5-Phosphoribosylamine + Glycine <=> ADP + Orthophosphate + 5'-Phosphoribosylglycinamide (R04144, EC 6.3.4.13). Catalysed by phosphoribosylamine---glycine ligase: purD (L3I90_02245).
Step 3: 5'-Phosphoribosylglycinamide <=> 5'-Phosphoribosyl-N-formylglycinamide. 10-Formyltetrahydrofolate + 5'-Phosphoribosylglycinamide <=> Tetrahydrofolate + 5'-Phosphoribosyl-N-formylglycinamide (R04325, EC 2.1.2.2). Catalysed by phosphoribosylglycinamide formyltransferase 1: purN (L3I90_02200).
Step 4: 5'-Phosphoribosyl-N-formylglycinamide <=> 2-(Formamido)-N1-(5'-phosphoribosyl)acetamidine. ATP + 5'-Phosphoribosyl-N-formylglycinamide + L-Glutamine + H2O <=> ADP + Orthophosphate + 2-(Formamido)-N1-(5'-phosphoribosyl)acetamidine + L-Glutamate (R04463, EC 6.3.5.3). Catalysed by phosphoribosylformylglycinamidine synthase subunit PurS: purS (L3I90_00955); phosphoribosylformylglycinamidine synthase subunit PurQ / glutaminase: purQ (L3I90_00960); phosphoribosylformylglycinamidine synthase subunit PurL: purL (L3I90_02475).
Step 5: 2-(Formamido)-N1-(5'-phosphoribosyl)acetamidine <=> Aminoimidazole ribotide. ATP + 2-(Formamido)-N1-(5'-phosphoribosyl)acetamidine <=> ADP + Orthophosphate + Aminoimidazole ribotide (R04208, EC 6.3.3.1). Catalysed by phosphoribosylformylglycinamidine cyclo-ligase: purM (L3I90_05660).
Step 6: Aminoimidazole ribotide <=> 5-Carboxyamino-1-(5-phospho-D-ribosyl)imidazole. ATP + Aminoimidazole ribotide + HCO3- <=> ADP + Orthophosphate + 5-Carboxyamino-1-(5-phospho-D-ribosyl)imidazole (R07404, EC 6.3.4.18). Catalysed by 5-(carboxyamino)imidazole ribonucleotide synthase: L3I90_07970.
Step 7: 5-Carboxyamino-1-(5-phospho-D-ribosyl)imidazole <=> 1-(5-Phospho-D-ribosyl)-5-amino-4-imidazolecarboxylate (R07405, EC 5.4.99.18). Catalysed by 5-(carboxyamino)imidazole ribonucleotide mutase: purE (L3I90_09325).
Step 8: 1-(5-Phospho-D-ribosyl)-5-amino-4-imidazolecarboxylate <=> 1-(5'-Phosphoribosyl)-5-amino-4-(N-succinocarboxamide)-imidazole. ATP + 1-(5-Phospho-D-ribosyl)-5-amino-4-imidazolecarboxylate + L-Aspartate <=> ADP + Orthophosphate + 1-(5'-Phosphoribosyl)-5-amino-4-(N-succinocarboxamide)-imidazole (R04591, EC 6.3.2.6). Catalysed by phosphoribosylaminoimidazole-succinocarboxamide synthase: L3I90_13265.
Step 9: 1-(5'-Phosphoribosyl)-5-amino-4-(N-succinocarboxamide)-imidazole <=> 1-(5'-Phosphoribosyl)-5-amino-4-imidazolecarboxamide. 1-(5'-Phosphoribosyl)-5-amino-4-(N-succinocarboxamide)-imidazole <=> Fumarate + 1-(5'-Phosphoribosyl)-5-amino-4-imidazolecarboxamide (R04559, EC 4.3.2.2). Catalysed by adenylosuccinate lyase: purB (L3I90_14825).
Step 10: 1-(5'-Phosphoribosyl)-5-amino-4-imidazolecarboxamide <=> 1-(5'-Phosphoribosyl)-5-formamido-4-imidazolecarboxamide. 10-Formyltetrahydrofolate + 1-(5'-Phosphoribosyl)-5-amino-4-imidazolecarboxamide <=> Tetrahydrofolate + 1-(5'-Phosphoribosyl)-5-formamido-4-imidazolecarboxamide (R04560, EC 2.1.2.3). Catalysed by phosphoribosylaminoimidazolecarboxamide formyltransferase / IMP cyclohydrolase: purH (L3I90_06480).
Step 11: 1-(5'-Phosphoribosyl)-5-formamido-4-imidazolecarboxamide <=> IMP. IMP + H2O <=> 1-(5'-Phosphoribosyl)-5-formamido-4-imidazolecarboxamide (R01127, EC 3.5.4.10). Catalysed by phosphoribosylaminoimidazolecarboxamide formyltransferase / IMP cyclohydrolase: purH.

## Glycolysis (Embden-Meyerhof pathway), glucose => pyruvate (module M00001, complete in this genome)
Step 1: alpha-D-Glucose <=> alpha-D-Glucose 6-phosphate. ATP + alpha-D-Glucose <=> ADP + alpha-D-Glucose 6-phosphate (R01786, EC 2.7.1.2). Catalysed by glucokinase: L3I90_15380; glucokinase: L3I90_02345, L3I90_07560.
Step 2: alpha-D-Glucose 6-phosphate <=> D-Fructose 6-phosphate. Reaction R13199 (L3I90_04030), as in step 9 of module M00004.
Step 3: D-Fructose 6-phosphate <=> D-Fructose 1,6-bisphosphate. ATP + D-Fructose 6-phosphate <=> ADP + D-Fructose 1,6-bisphosphate (R00756, EC 2.7.1.11). Catalysed by ATP-dependent phosphofructokinase / diphosphate-dependent phosphofructokinase: L3I90_15330.
Step 4: D-Fructose 1,6-bisphosphate <=> Glycerone phosphate + D-Glyceraldehyde 3-phosphate. Reaction R01068 (fba), as in step 5 of module M00165.
Step 5: Glycerone phosphate <=> D-Glyceraldehyde 3-phosphate. Reaction R01015 (tpiA), as in step 4 of module M00165.
Step 6: D-Glyceraldehyde 3-phosphate <=> 3-Phospho-D-glyceroyl phosphate. Reaction R01061 (gap, L3I90_07905), as in step 3 of module M00165. Alternatively: Reaction R01063 (L3I90_07905), as in step 3 of module M00165.
Step 7: 3-Phospho-D-glyceroyl phosphate <=> 3-Phospho-D-glycerate. Reaction R01512 (L3I90_06805), as in step 2 of module M00165.
Step 8: 3-Phospho-D-glycerate <=> 2-Phospho-D-glycerate. 2-Phospho-D-glycerate <=> 3-Phospho-D-glycerate (R01518, EC 5.4.2.12). Catalysed by 2,3-bisphosphoglycerate-independent phosphoglycerate mutase: gpmI (L3I90_02700).
Step 9: 2-Phospho-D-glycerate <=> Phosphoenolpyruvate. 2-Phospho-D-glycerate <=> Phosphoenolpyruvate + H2O (R00658, EC 4.2.1.11). Catalysed by enolase 1/2/3: eno (L3I90_04650).
Step 10: Phosphoenolpyruvate <=> Pyruvate. ATP + Pyruvate <=> ADP + Phosphoenolpyruvate (R00200, EC 2.7.1.40). Catalysed by pyruvate kinase: pyk (L3I90_07250), L3I90_07540, pyk (L3I90_10565).

## Heme biosynthesis, plants and bacteria, glutamate => heme (module M00121, complete in this genome)
Step 1: L-Glutamate <=> L-Glutamyl-tRNA(Glu). tRNA(Glu) + L-Glutamate + ATP <=> L-Glutamyl-tRNA(Glu) + Diphosphate + AMP (R05578, EC 6.1.1.17). Catalysed by glutamyl-tRNA synthetase: gltX (L3I90_02110).
Step 2: L-Glutamyl-tRNA(Glu) <=> (S)-4-Amino-5-oxopentanoate. L-Glutamyl-tRNA(Glu) + NADPH + H+ <=> (S)-4-Amino-5-oxopentanoate + tRNA(Glu) + NADP+ (R04109, EC 1.2.1.70). Catalysed by glutamyl-tRNA reductase: L3I90_16585.
Step 3: (S)-4-Amino-5-oxopentanoate <=> 5-Aminolevulinate. 5-Aminolevulinate <=> (S)-4-Amino-5-oxopentanoate (R02272, EC 5.4.3.8). Catalysed by glutamate-1-semialdehyde 2,1-aminomutase: hemL (L3I90_06090).
Step 4: 5-Aminolevulinate <=> Porphobilinogen. 2 5-Aminolevulinate <=> Porphobilinogen + 2 H2O (R00036, EC 4.2.1.24). Catalysed by porphobilinogen synthase: hemB (L3I90_03275), hemB (L3I90_09335).
Step 5: Porphobilinogen <=> Hydroxymethylbilane. 4 Porphobilinogen + H2O <=> Hydroxymethylbilane + 4 Ammonia (R00084, EC 2.5.1.61). Catalysed by hydroxymethylbilane synthase: hemC (L3I90_09340).
Step 6: Hydroxymethylbilane <=> Uroporphyrinogen III. Hydroxymethylbilane <=> Uroporphyrinogen III + H2O (R03165, EC 4.2.1.75). Catalysed by uroporphyrinogen III methyltransferase / synthase: L3I90_10960.
Step 7: Uroporphyrinogen III <=> Coproporphyrinogen III. Uroporphyrinogen III <=> Coproporphyrinogen III + 4 CO2 (R03197, EC 4.1.1.37). Catalysed by uroporphyrinogen decarboxylase: hemE (L3I90_06075).
Step 8: Coproporphyrinogen III <=> Protoporphyrinogen IX. Coproporphyrinogen III + Oxygen <=> Protoporphyrinogen IX + 2 CO2 + 2 H2O (R03220, EC 1.3.3.3). Catalysed by coproporphyrinogen III oxidase: hemF (L3I90_03010). Alternatively: Coproporphyrinogen III + 2 S-Adenosyl-L-methionine <=> Protoporphyrinogen IX + 2 CO2 + 2 L-Methionine + 2 5'-Deoxyadenosine (R06895, EC 1.3.98.3). Catalysed by oxygen-independent coproporphyrinogen III oxidase: hemN (L3I90_05830).
Step 9: Protoporphyrinogen IX <=> Protoporphyrin. Protoporphyrinogen IX + 3 Acceptor <=> Protoporphyrin + 3 Reduced acceptor (R12605, EC 1.3.99.-). Catalysed by protoporphyrinogen IX oxidase: hemJ (L3I90_14865).
Step 10: Protoporphyrin <=> Heme. Protoporphyrin + Fe2+ <=> Heme + 2 H+ (R00310, EC 4.98.1.1). Catalysed by protoporphyrin/coproporphyrin ferrochelatase: L3I90_03960, hemH (L3I90_14820).

## Phylloquinone biosynthesis, chorismate (+ phytyl-PP) => phylloquinol (module M00932, complete in this genome)
Step 1: Chorismate <=> Isochorismate (R01717, EC 5.4.4.2). Catalysed by menaquinone-specific isochorismate synthase: L3I90_09810.
Step 2: Isochorismate <=> 2-Succinyl-5-enolpyruvyl-6-hydroxy-3-cyclohexene-1-carboxylate. Isochorismate + 2-Oxoglutarate <=> 2-Succinyl-5-enolpyruvyl-6-hydroxy-3-cyclohexene-1-carboxylate + CO2 (R08165, EC 2.2.1.9). Catalysed by 2-succinyl-5-enolpyruvyl-6-hydroxy-3-cyclohexene-1-carboxylate synthase: menD (L3I90_01850).
Step 3: 2-Succinyl-5-enolpyruvyl-6-hydroxy-3-cyclohexene-1-carboxylate <=> (1R,6R)-6-Hydroxy-2-succinylcyclohexa-2,4-diene-1-carboxylate. 2-Succinyl-5-enolpyruvyl-6-hydroxy-3-cyclohexene-1-carboxylate <=> (1R,6R)-6-Hydroxy-2-succinylcyclohexa-2,4-diene-1-carboxylate + Pyruvate (R08166, EC 4.2.99.20). Catalysed by 2-succinyl-6-hydroxy-2,4-cyclohexadiene-1-carboxylate synthase: menH (L3I90_04480).
Step 4: (1R,6R)-6-Hydroxy-2-succinylcyclohexa-2,4-diene-1-carboxylate <=> 2-Succinylbenzoate. 2-Succinylbenzoate + H2O <=> (1R,6R)-6-Hydroxy-2-succinylcyclohexa-2,4-diene-1-carboxylate (R04031, EC 4.2.1.113). Catalysed by o-succinylbenzoate synthase: L3I90_09820.
Step 5: 2-Succinylbenzoate <=> 2-Succinylbenzoyl-CoA. ATP + 2-Succinylbenzoate + CoA <=> AMP + Diphosphate + 2-Succinylbenzoyl-CoA (R04030, EC 6.2.1.26). Catalysed by o-succinylbenzoate---CoA ligase: L3I90_09825.
Step 6: 2-Succinylbenzoyl-CoA <=> 1,4-Dihydroxy-2-naphthoyl-CoA. 2-Succinylbenzoyl-CoA <=> 1,4-Dihydroxy-2-naphthoyl-CoA + H2O (R07263, EC 4.1.3.36). Catalysed by naphthoate synthase: menB (L3I90_10505).
Step 7: 1,4-Dihydroxy-2-naphthoyl-CoA <=> 1,4-Dihydroxy-2-naphthoate. 1,4-Dihydroxy-2-naphthoyl-CoA + H2O <=> 1,4-Dihydroxy-2-naphthoate + CoA (R07262, EC 3.1.2.28). Catalysed by 1,4-dihydroxy-2-naphthoyl-CoA hydrolase: L3I90_09830.
Step 8: 1,4-Dihydroxy-2-naphthoate <=> 2-Carboxy-1,4-naphthoquinone. Reaction R12254. No gene is listed for this step.
Step 9: 2-Carboxy-1,4-naphthoquinone + Phytyl diphosphate <=> 2-Phytyl-1,4-naphthoquinone. Phytyl diphosphate + 2-Carboxy-1,4-naphthoquinone <=> 2-Phytyl-1,4-naphthoquinone + Diphosphate + CO2 (R12255, EC 2.5.1.130). Catalysed by 2-carboxy-1,4-naphthoquinone phytyltransferase: menA (L3I90_09815).
Step 10: 2-Phytyl-1,4-naphthoquinone <=> Demethylphylloquinol. 2-Phytyl-1,4-naphthoquinone + NADPH + H+ <=> Demethylphylloquinol + NADP+ (R11061, EC 1.6.5.12). Catalysed by demethylphylloquinone reductase: L3I90_11710.
Step 11: Demethylphylloquinol <=> Phylloquinol. Demethylphylloquinol + S-Adenosyl-L-methionine <=> Phylloquinol + S-Adenosyl-L-homocysteine (R04994, EC 2.1.1.329). Catalysed by demethylphylloquinol methyltransferase: ubiE (L3I90_06125).

## C5 isoprenoid biosynthesis, non-mevalonate pathway (module M00096, complete in this genome)
Step 1: D-Glyceraldehyde 3-phosphate + Pyruvate <=> 1-Deoxy-D-xylulose 5-phosphate. Pyruvate + D-Glyceraldehyde 3-phosphate <=> 1-Deoxy-D-xylulose 5-phosphate + CO2 (R05636, EC 2.2.1.7). Catalysed by 1-deoxy-D-xylulose-5-phosphate synthase: dxs (L3I90_09200).
Step 2: 1-Deoxy-D-xylulose 5-phosphate <=> 2-C-Methyl-D-erythritol 4-phosphate. 2-C-Methyl-D-erythritol 4-phosphate + NADP+ <=> 1-Deoxy-D-xylulose 5-phosphate + NADPH + H+ (R05688, EC 1.1.1.267). Catalysed by 1-deoxy-D-xylulose-5-phosphate reductoisomerase: dxr (L3I90_16350).
Step 3: 2-C-Methyl-D-erythritol 4-phosphate <=> 4-(Cytidine 5'-diphospho)-2-C-methyl-D-erythritol. 2-C-Methyl-D-erythritol 4-phosphate + CTP <=> 4-(Cytidine 5'-diphospho)-2-C-methyl-D-erythritol + Diphosphate (R05633, EC 2.7.7.60). Catalysed by 2-C-methyl-D-erythritol 4-phosphate cytidylyltransferase: ispD (L3I90_04065).
Step 4: 4-(Cytidine 5'-diphospho)-2-C-methyl-D-erythritol <=> 2-Phospho-4-(cytidine 5'-diphospho)-2-C-methyl-D-erythritol. 4-(Cytidine 5'-diphospho)-2-C-methyl-D-erythritol + ATP <=> 2-Phospho-4-(cytidine 5'-diphospho)-2-C-methyl-D-erythritol + ADP (R05634, EC 2.7.1.148). Catalysed by 4-diphosphocytidyl-2-C-methyl-D-erythritol kinase: ispE (L3I90_04715).
Step 5: 2-Phospho-4-(cytidine 5'-diphospho)-2-C-methyl-D-erythritol <=> 2-C-Methyl-D-erythritol 2,4-cyclodiphosphate. 2-Phospho-4-(cytidine 5'-diphospho)-2-C-methyl-D-erythritol <=> 2-C-Methyl-D-erythritol 2,4-cyclodiphosphate + CMP (R05637, EC 4.6.1.12). Catalysed by 2-C-methyl-D-erythritol 2,4-cyclodiphosphate synthase: ispF (L3I90_04670).
Step 6: 2-C-Methyl-D-erythritol 2,4-cyclodiphosphate <=> 1-Hydroxy-2-methyl-2-butenyl 4-diphosphate. 2-C-Methyl-D-erythritol 2,4-cyclodiphosphate + 2 Reduced ferredoxin <=> 1-Hydroxy-2-methyl-2-butenyl 4-diphosphate + H2O + 2 Oxidized ferredoxin (R08689, EC 1.17.7.1). Catalysed by (E)-4-hydroxy-3-methylbut-2-enyl-diphosphate synthase: ispG (L3I90_09265). Alternatively: 1-Hydroxy-2-methyl-2-butenyl 4-diphosphate + H2O + Oxidized flavodoxin <=> 2-C-Methyl-D-erythritol 2,4-cyclodiphosphate + Reduced flavodoxin (R10859, EC 1.17.7.3). Catalysed by (E)-4-hydroxy-3-methylbut-2-enyl-diphosphate synthase: ispG.
Step 7: 1-Hydroxy-2-methyl-2-butenyl 4-diphosphate <=> Isopentenyl diphosphate. 1-Hydroxy-2-methyl-2-butenyl 4-diphosphate + 2 Reduced ferredoxin + 2 H+ <=> Isopentenyl diphosphate + 2 Oxidized ferredoxin + H2O (R05884, EC 1.17.7.4). Catalysed by 4-hydroxy-3-methylbut-2-en-1-yl diphosphate reductase: L3I90_10510.
Step 8: Isopentenyl diphosphate <=> Dimethylallyl diphosphate (R01123, EC 5.3.3.2). Catalysed by isopentenyl-diphosphate Delta-isomerase: fni (L3I90_07375).

## Lysine biosynthesis, DAP aminotransferase pathway, aspartate => lysine (module M00527, complete in this genome)
Step 1: L-Aspartate <=> 4-Phospho-L-aspartate. ATP + L-Aspartate <=> ADP + 4-Phospho-L-aspartate (R00480, EC 2.7.2.4). Catalysed by aspartate kinase: L3I90_07240.
Step 2: 4-Phospho-L-aspartate <=> L-Aspartate 4-semialdehyde. L-Aspartate 4-semialdehyde + Orthophosphate + NADP+ <=> 4-Phospho-L-aspartate + NADPH + H+ (R02291, EC 1.2.1.11). Catalysed by aspartate-semialdehyde dehydrogenase: L3I90_03405.
Step 3: L-Aspartate 4-semialdehyde <=> (2S,4S)-4-Hydroxy-2,3,4,5-tetrahydrodipicolinate. L-Aspartate 4-semialdehyde + Pyruvate <=> (2S,4S)-4-Hydroxy-2,3,4,5-tetrahydrodipicolinate + H2O (R10147, EC 4.3.3.7). Catalysed by 4-hydroxy-tetrahydrodipicolinate synthase: dapA (L3I90_03400).
Step 4: (2S,4S)-4-Hydroxy-2,3,4,5-tetrahydrodipicolinate <=> 2,3,4,5-Tetrahydrodipicolinate. 2,3,4,5-Tetrahydrodipicolinate + NAD+ + H2O <=> (2S,4S)-4-Hydroxy-2,3,4,5-tetrahydrodipicolinate + NADH + H+ (R04198, EC 1.17.1.8). Catalysed by 4-hydroxy-tetrahydrodipicolinate reductase: dapB (L3I90_13685). Alternatively: 2,3,4,5-Tetrahydrodipicolinate + NADP+ + H2O <=> (2S,4S)-4-Hydroxy-2,3,4,5-tetrahydrodipicolinate + NADPH + H+ (R04199, EC 1.17.1.8). Catalysed by 4-hydroxy-tetrahydrodipicolinate reductase: dapB.
Step 5: 2,3,4,5-Tetrahydrodipicolinate <=> LL-2,6-Diaminoheptanedioate. LL-2,6-Diaminoheptanedioate + 2-Oxoglutarate <=> 2,3,4,5-Tetrahydrodipicolinate + L-Glutamate + H2O (R07613, EC 2.6.1.83). Catalysed by LL-diaminopimelate aminotransferase: L3I90_09105, L3I90_13000.
Step 6: LL-2,6-Diaminoheptanedioate <=> meso-2,6-Diaminoheptanedioate (R02735, EC 5.1.1.7). Catalysed by diaminopimelate epimerase: dapF (L3I90_06045).
Step 7: meso-2,6-Diaminoheptanedioate <=> L-Lysine. meso-2,6-Diaminoheptanedioate <=> L-Lysine + CO2 (R00451, EC 4.1.1.20). Catalysed by diaminopimelate decarboxylase: lysA (L3I90_11200).

## PreQ1 biosynthesis, GTP => 7-Aminomethyl-7-deazaguanine (module M00988, complete in this genome)
Step 1: GTP <=> Formamidopyrimidine nucleoside triphosphate. GTP + H2O <=> Formamidopyrimidine nucleoside triphosphate (R00428, EC 3.5.4.16). Catalysed by GTP cyclohydrolase IA: folE (L3I90_01345).
Step 2: Formamidopyrimidine nucleoside triphosphate <=> 2,5-Diaminopyrimidine nucleoside triphosphate. Formamidopyrimidine nucleoside triphosphate + H2O <=> 2,5-Diaminopyrimidine nucleoside triphosphate + Formate (R05046, EC 3.5.4.16). Catalysed by GTP cyclohydrolase IA: folE.
Step 3: 2,5-Diaminopyrimidine nucleoside triphosphate <=> 2,5-Diamino-6-(5'-triphosphoryl-3',4'-trihydroxy-2'-oxopentyl)-amino-4-oxopyrimidine (R05048, EC 3.5.4.16). Catalysed by GTP cyclohydrolase IA: folE.
Step 4: 2,5-Diamino-6-(5'-triphosphoryl-3',4'-trihydroxy-2'-oxopentyl)-amino-4-oxopyrimidine <=> 7,8-Dihydroneopterin 3'-triphosphate. 7,8-Dihydroneopterin 3'-triphosphate + H2O <=> 2,5-Diamino-6-(5'-triphosphoryl-3',4'-trihydroxy-2'-oxopentyl)-amino-4-oxopyrimidine (R04639, EC 3.5.4.16). Catalysed by GTP cyclohydrolase IA: folE.
Step 5: 7,8-Dihydroneopterin 3'-triphosphate <=> 6-Carboxy-5,6,7,8-tetrahydropterin. 7,8-Dihydroneopterin 3'-triphosphate + H2O <=> 6-Carboxy-5,6,7,8-tetrahydropterin + Acetaldehyde + Triphosphate (R09959, EC 4.1.2.50). Catalysed by 6-pyruvoyltetrahydropterin/6-carboxytetrahydropterin synthase: L3I90_09425, L3I90_11095.
Step 6: 6-Carboxy-5,6,7,8-tetrahydropterin <=> 7-Carboxy-7-carbaguanine. 6-Carboxy-5,6,7,8-tetrahydropterin <=> 7-Carboxy-7-carbaguanine + Ammonia (R10002, EC 4.3.99.3). Catalysed by 7-carboxy-7-deazaguanine synthase: L3I90_11040.
Step 7: 7-Carboxy-7-carbaguanine <=> 7-Cyano-7-carbaguanine. 2 ATP + Ammonia + 7-Carboxy-7-carbaguanine <=> 2 AMP + 2 Diphosphate + 7-Cyano-7-carbaguanine (R09978, EC 6.3.4.20). Catalysed by 7-cyano-7-deazaguanine synthase: queC (L3I90_03295).
